Lactobacillus helveticus strain 459_LHEL (Tjmoutinho/Lactobacillus): Lysine biosynthesis
Organism: Lactobacillus helveticus
3 reactions.
The model file names no subsystems; reactions are grouped by the subsystem or pathway that their identifiers have in BiGG, VMH, KEGG or MetaCyc, so a group may be only a fragment of its pathway.

1. rxn03012 (rxn03012_c), EC 3.5.99.-
   L-2-Amino-6-oxopimelate → H2O + H+ + tetrahydrodipicolinate  (cytosol)

2. UDP-N-acetylmuramoyl-L-alanyl-D-glutamate:(L)-meso-2,6-diaminoheptanedioate gamma-ligase (ADP-forming) (rxn02011_c), EC 6.3.2.13
   ATP + meso-2,6-Diaminopimelate + UDP-N-acetylmuramoyl-L-alanyl-D-glutamate → ADP + Phosphate + H+ + UDP-N-acetylmuramoyl-L-alanyl-D-gamma-glutamyl-meso-2-6-diaminopimelate  (cytosol)

3. UDP-N-acetylmuramoyl-L-alanyl-D-glutamyl-meso-2,6-diaminoheptanedioate:D-alanyl-D-alanine ligase(ADP-forming) (rxn03164_c), EC 6.3.2.10, 6.3.2.15
   ATP + Ala-Ala + UDP-N-acetylmuramoyl-L-alanyl-D-gamma-glutamyl-meso-2-6-diaminopimelate → ADP + Phosphate + H+ + UDP-N-acetylmuramoyl-L-alanyl-D-glutamyl-6-carboxy-L-lysyl-D-alanyl- D-alanine  (cytosol)